A KEGG organism pathway
Organism: Staphylococcus aureus subsp. aureus JH1 (MRSA/VSSA) (Prokaryotes > Bacteria > Bacilli > Staphylococcus)
Derived from the reference map by orthology, which does not show that the pathway is active here.

## Genes
- SaurJH1_2578: LPXTG-motif cell wall anchor domain [K13732]
- SaurJH1_2577: LPXTG-motif cell wall anchor domain [K13733]

This pathway is Bacterial invasion of epithelial cells - Staphylococcus aureus subsp. aureus JH1 (MRSA/VSSA).
KEGG pathway sah05100
Class: Human Diseases > Infectious disease: bacterial

Many pathogenic bacteria can invade phagocytic and non-phagocytic cells and colonize them intracellularly, then become disseminated to other cells. Invasive bacteria induce their own uptake by non-phagocytic host cells (e.g. epithelial cells) using two mechanisms referred to as zipper model and trigger model. Listeria, Staphylococcus, Streptococcus, and Yersinia are examples of bacteria that enter using the zipper model. These bacteria express proteins on their surfaces that interact with cellular receptors, initiating signalling cascades that result in close apposition of the cellular membrane around the entering bacteria. Shigella and Salmonella are the examples of bacteria entering cells using the trigger model. These bacteria use type III secretion systems to inject protein effectors that interact with the actin cytoskeleton.
